Gut microbiome atlas model msp_0092: Alanine, aspartate and glutamate metabolism
Organism: Sutterella wadsworthensis 1 (metagenomic species pangenome msp_0092)
18 reactions.
The model file names no subsystems; reactions are grouped by the subsystem or pathway that their identifiers have in BiGG, VMH, KEGG or MetaCyc, so a group may be only a fragment of its pathway.

- H2O + 2-Oxoglutaramate → NH3 + 2-Oxoglutarate in the cytosol. 2-Oxoglutaramate amidohydrolase (EC 3.5.1.3), no gene assigned.
- NADPH + 2-Oxoglutarate + L-Glutamine + H+ → NADP + 2 L-Glutamate in the cytosol. L-Glutamate:NADP+ oxidoreductase (transaminating) (EC 1.4.1.13), no gene assigned.
- ATP + NH3 + L-Glutamate → ADP + Phosphate + L-Glutamine + H+ in the cytosol. L-Glutamate:ammonia ligase (ADP-forming) (EC 6.3.1.2), no gene assigned.
- H2O + L-Glutamine → NH3 + L-Glutamate in the cytosol. L-Glutamine amidohydrolase (EC 3.5.1.2, 3.5.1.38, 6.3.5.5), no gene assigned.
- 2-Oxoglutarate + L-Alanine ⇌ Pyruvate + L-Glutamate in the cytosol. L-Alanine:2-oxoglutarate aminotransferase (EC 2.6.1.2), no gene assigned.
- L-Alanine + Glyoxalate ⇌ Pyruvate + Glycine in the cytosol. L-Alanine:glyoxylate aminotransferase (EC 2.6.1.44), no gene assigned.
- 2-Oxoglutarate + L-Aspartate ⇌ L-Glutamate + Oxaloacetate in the cytosol. L-Aspartate:2-oxoglutarate aminotransferase (EC 2.6.1.1), no gene assigned.
- 2-Oxoglutarate + GABA ⇌ L-Glutamate + 4-Oxobutanoate in the cytosol. 4-Aminobutanoate:2-oxoglutarate aminotransferase (EC 2.6.1.19), no gene assigned.
- H2O + NADP + 4-Oxobutanoate → NADPH + Succinate + 2 H+ in the cytosol. Succinate-semialdehyde:NADP+ oxidoreductase (EC 1.2.1.16), no gene assigned.
- H2O + ATP + L-Aspartate + L-Glutamine → PPi + AMP + L-Glutamate + L-Asparagine in the cytosol. L-aspartate:L-glutamine amido-ligase (AMP-forming) (EC 6.3.5.4), no gene assigned.
- H2O + L-Asparagine → NH3 + L-Aspartate in the cytosol. L-Asparagine amidohydrolase (EC 3.5.1.1, 3.5.1.38), no gene assigned.
- L-Aspartate → NH3 + Fumarate in the cytosol. L-Aspartate ammonia-lyase (EC 3.5.1.38, 4.3.1.1), no gene assigned.
- L-Aspartate ⇌ D-Aspartate in the cytosol. L-Aspartate racemase (EC 5.1.1.13), no gene assigned.
- ATP + L-Aspartate + Citrulline ⇌ PPi + AMP + L-Argininosuccinate in the cytosol. L-Citrulline:L-aspartate ligase (AMP-forming) (EC 6.3.4.5), no gene assigned.
- L-Argininosuccinate → L-Arginine + Fumarate in the cytosol. N-(L-Argininosuccinate) arginie-lyase (EC 4.3.2.1), no gene assigned.
- L-Glutamine + D-fructose-6-phosphate → L-Glutamate + D-Glucosamine phosphate in the cytosol. L-Glutamine:D-fructose-6-phosphate aminotransferase (hexose (EC 2.6.1.16), no gene assigned.
- NADPH + NH3 + 2-Oxoglutarate + H+ → H2O + NADP + L-Glutamate in the cytosol. L-Glutamate:NADP+ oxidoreductase (deaminating) (EC 1.4.1.3, 1.4.1.4), no gene assigned.
- H2O + 2-Oxosuccinamate → NH3 + Oxaloacetate in the cytosol. 2-Oxosuccinamate amidohydrolase (EC 3.5.1.3), no gene assigned.